Psychrobacter_cryohalolentis_S24_bc20__testmultiplegenomes.RAST.fbamodel (TheMEMOLab/SalmonMicrobialGenomeAtlas_SMGA): Histidine metabolism
Organism: Psychrobacter cryohalolentis
14 reactions and 21 genes.
The model file names no subsystems; reactions are grouped by the subsystem or pathway that their identifiers have in BiGG, VMH, KEGG or MetaCyc, so a group may be only a fragment of its pathway.

- 2-Oxoglutarate + L-histidinol-phosphate <-> L-Glutamate + imidazole acetol-phosphate in the cytosol_0. 5-Amino-2-oxopentanoate:2-oxoglutarate aminotransferase (EC 2.6.1.9), encoded by Psychrobacter_cryohalolentis_S24_bc20__testmultiplegenomes.RAST.CDS.2372 and Psychrobacter_cryohalolentis_S24_bc20__testmultiplegenomes.RAST.CDS.1337.
- L-Glutamate + Formamide -> H2O + N-Formimino-L-glutamate in the cytosol_0. N-Formimino-L-glutamate formiminohydrolase (EC 3.5.3.8), encoded by Psychrobacter_cryohalolentis_S24_bc20__testmultiplegenomes.RAST.CDS.2100 or Psychrobacter_cryohalolentis_S24_bc20__testmultiplegenomes.RAST.CDS.1022.
- ATP + PRPP -> PPi + H+ + Phosphoribosyl-ATP in the cytosol_0. 1 5 phospho D ribosyl ATP diphosphate phospho alpha D ribosyl transferase (EC 2.4.2.17), encoded by Psychrobacter_cryohalolentis_S24_bc20__testmultiplegenomes.RAST.CDS.709 or Psychrobacter_cryohalolentis_S24_bc20__testmultiplegenomes.RAST.CDS.2374.
- H2O + Phosphoribosyl-ATP -> PPi + 2 H+ + Phosphoribosyl-AMP in the cytosol_0. Phosphoribosyl-ATP pyrophosphohydrolase (EC 3.6.1.31), encoded by Psychrobacter_cryohalolentis_S24_bc20__testmultiplegenomes.RAST.CDS.2496.
- H2O + Phosphoribosyl-AMP <-> phosphoribosylformiminoaicar-phosphate in the cytosol_0. 1-(5-phospho-D-ribosyl)-AMP 1,6-hydrolase (EC 3.5.4.19), encoded by Psychrobacter_cryohalolentis_S24_bc20__testmultiplegenomes.RAST.CDS.2496.
- H+ + phosphoribosylformiminoaicar-phosphate <-> phosphoribulosylformimino-AICAR-phosphate in the cytosol_0. N 5 Phospho D ribosylformimino 5 amino 1 5 phospho D ribosyl 4 imidazolecarboxamide ketol isomerase (EC 5.3.1.16), encoded by Psychrobacter_cryohalolentis_S24_bc20__testmultiplegenomes.RAST.CDS.2603.
- L-Glutamine + phosphoribulosylformimino-AICAR-phosphate -> L-Glutamate + 2 H+ + D-erythro-imidazol-glycerol-phosphate + AICAR in the cytosol_0. Imidazole-glycerol-3-phosphate synthase (EC 2.4.2.-, 4.1.3.-, 4.3.2.10), encoded by Psychrobacter_cryohalolentis_S24_bc20__testmultiplegenomes.RAST.CDS.2621 or Psychrobacter_cryohalolentis_S24_bc20__testmultiplegenomes.RAST.CDS.2571.
- D-erythro-imidazol-glycerol-phosphate -> H2O + imidazole acetol-phosphate in the cytosol_0. D-erythro-1-(Imidazol-4-yl)glycerol 3-phosphate hydro-lyase (EC 4.2.1.19), encoded by Psychrobacter_cryohalolentis_S24_bc20__testmultiplegenomes.RAST.CDS.2622.
- NAD + L-Histidinol <-> NADH + H+ + L-Histidinal in the cytosol_0. L-Histidinol:NAD+ oxidoreductase (EC 1.1.1.23), encoded by Psychrobacter_cryohalolentis_S24_bc20__testmultiplegenomes.RAST.CDS.2373.
- H2O + NAD + L-Histidinal -> NADH + 2 H+ + L-Histidine in the cytosol_0. L-Histidinal:NAD+ oxidoreductase (EC 1.1.1.23), encoded by Psychrobacter_cryohalolentis_S24_bc20__testmultiplegenomes.RAST.CDS.2373.
- L-Histidine -> NH3 + Urocanate in the cytosol_0. L histidine ammonia lyase urocanate forming (EC 4.3.1.3), encoded by Psychrobacter_cryohalolentis_S24_bc20__testmultiplegenomes.RAST.CDS.2099 or Psychrobacter_cryohalolentis_S24_bc20__testmultiplegenomes.RAST.CDS.1023.
- H+ + 4-Imidazolone-5-propanoate <-> H2O + Urocanate in the cytosol_0. 4,5-Dihydro-4-oxo-5-imidazolepropanoate hydro-lyase (EC 4.2.1.49), encoded by Psychrobacter_cryohalolentis_S24_bc20__testmultiplegenomes.RAST.CDS.2097 or Psychrobacter_cryohalolentis_S24_bc20__testmultiplegenomes.RAST.CDS.1025.
- H2O + H+ + 4-Imidazolone-5-propanoate -> N-Formimino-L-glutamate in the cytosol_0. 4-imidazolone-5-propanoate amidohydrolase (EC 3.5.2.7), encoded by Psychrobacter_cryohalolentis_S24_bc20__testmultiplegenomes.RAST.CDS.1021 or Psychrobacter_cryohalolentis_S24_bc20__testmultiplegenomes.RAST.CDS.2101.
- H2O + NAD + Imidazole acetaldehyde -> NADH + 2 H+ + 4-Imidazoleacetate in the cytosol_0. Imidazole acetaldehyde:NAD+ oxidoreductase (EC 1.2.1.3), encoded by Psychrobacter_cryohalolentis_S24_bc20__testmultiplegenomes.RAST.CDS.1997 or Psychrobacter_cryohalolentis_S24_bc20__testmultiplegenomes.RAST.CDS.1132 or Psychrobacter_cryohalolentis_S24_bc20__testmultiplegenomes.RAST.CDS.1202.